Cofactor and Prosthetic Group Biosynthesis in an organism or community that the file does not name
Subsystem of SRR9221938.asm1 (Gibbons-Lab/2021_microbiome_course_data), a genome-scale metabolic model of an organism or community that the file does not name. It holds 90 reactions and 70 genes.
The model file names no subsystems; reactions are grouped by the subsystem or pathway that their identifiers have in BiGG, VMH, KEGG or MetaCyc, so a group may be only a fragment of its pathway.

1. 4-aminobenzoate synthase (ADCL), EC 4.1.3.38
   4-amino-4-deoxychorismate → 4-Aminobenzoate + H+ + Pyruvate  (cytosol)
   Genes: k141_218_38

2. 1-deoxy-D-xylulose 5-phosphate synthase (DXPS), EC 2.2.1.7
   Glyceraldehyde 3-phosphate + H+ + Pyruvate → CO2 + 1-deoxy-D-xylulose 5-phosphate  (cytosol)
   Genes: k141_167_58

3. 1-deoxy-D-xylulose reductoisomerase (DXPRIi), EC 1.1.1.267
   1-deoxy-D-xylulose 5-phosphate + H+ + NADPH → 2-C-methyl-D-erythritol 4-phosphate + NADP+  (cytosol)
   Genes: k141_99_23

4. 2-C-methyl-D-erythritol 4-phosphate cytidylyltransferase (MEPCT), EC 2.7.7.60
   2-C-methyl-D-erythritol 4-phosphate + CTP + H+ → 4-(cytidine 5'-diphospho)-2-C-methyl-D-erythritol + Diphosphate  (cytosol)
   Genes: k141_167_157

5. 4-(cytidine 5'-diphospho)-2-C-methyl-D-erythritol kinase (CDPMEK), EC 2.7.1.148
   4-(cytidine 5'-diphospho)-2-C-methyl-D-erythritol + ATP → 2-phospho-4-(cytidine 5'-diphospho)-2-C-methyl-D-erythritol + ADP + H+  (cytosol)
   Genes: k141_176_36

6. 2-C-methyl-D-erythritol 2,4-cyclodiphosphate synthase (MECDPS), EC 4.6.1.12
   2-phospho-4-(cytidine 5'-diphospho)-2-C-methyl-D-erythritol → 2-C-methyl-D-erythritol 2,4-cyclodiphosphate + CMP  (cytosol)
   Genes: k141_167_156

7. 2C-methyl-D-erythritol 2,4 cyclodiphosphate dehydratase (MECDPDH2)
   2-C-methyl-D-erythritol 2,4-cyclodiphosphate + NADH → 1-hydroxy-2-methyl-2-(E)-butenyl 4-diphosphate + H2O + NAD+  (cytosol)
   Genes: k141_99_21

8. 1-hydroxy-2-methyl-2-(E)-butenyl 4-diphosphate reductase (dmpp) (DMPPS), EC 1.17.1.2
   1-hydroxy-2-methyl-2-(E)-butenyl 4-diphosphate + H+ + NADH → Dimethylallyl diphosphate + H2O + NAD+  (cytosol)
   Genes: k141_167_159

9. Dimethylallyltranstransferase (DMATT), EC 2.5.1.1
   Dimethylallyl diphosphate + Isopentenyl diphosphate → Geranyl diphosphate + Diphosphate  (cytosol)
   Genes: k141_167_56

10. Geranyltranstransferase (GRTT), EC 2.5.1.10
   Geranyl diphosphate + Isopentenyl diphosphate → Farnesyl diphosphate + Diphosphate  (cytosol)
   Genes: k141_167_56 or k141_99_25

11. Octaprenyl pyrophosphate synthase (OCTDPS), EC 2.5.1.90
   Farnesyl diphosphate + 5 Isopentenyl diphosphate → All-trans-Octaprenyl diphosphate + 5 Diphosphate  (cytosol)
   Genes: k141_167_56

12. Undecaprenyl diphosphate synthase (UDCPDPS), EC 2.5.1.31
   Farnesyl diphosphate + 8 Isopentenyl diphosphate + H+ → 8 Diphosphate + Undecaprenyl diphosphate  (cytosol)
   Genes: k141_99_25

13. 1-hydroxy-2-methyl-2-(E)-butenyl 4-diphosphate reductase (ipdp) (IPDPS), EC 1.17.1.2
   1-hydroxy-2-methyl-2-(E)-butenyl 4-diphosphate + H+ + NADH → H2O + Isopentenyl diphosphate + NAD+  (cytosol)
   Genes: k141_167_159

14. Thiazole phosphate synthesis (THZPSN)
   ATP + L-Cysteine + 1-deoxy-D-xylulose 5-phosphate + L-Tyrosine → 4-Hydroxy-benzyl alcohol + 4-Methyl-5-(2-phosphoethyl)-thiazole + L-Alanine + AMP + CO2 + H2O + H+ + Diphosphate  (cytosol)
   Genes: k141_149_14 or k141_195_9 or k141_51_11 or (k141_136_6 and k141_149_14) or (k141_149_14 and k141_51_11)

15. Thiamine-phosphate diphosphorylase (TMPPP), EC 2.5.1.3
   2-Methyl-4-amino-5-hydroxymethylpyrimidine diphosphate + 4-Methyl-5-(2-phosphoethyl)-thiazole + H+ → Diphosphate + Thiamin monophosphate  (cytosol)

16. Thiamine-phosphate kinase (TMPK), EC 2.7.4.16
   ATP + Thiamin monophosphate → ADP + Thiamine diphosphate  (cytosol)
   Genes: k141_149_14 or k141_48_49

17. Thiamin pyrophosphatase (TDP), EC 3.6.1.-, 3.6.1.15
   H2O + Thiamine diphosphate → H+ + Phosphate + Thiamin monophosphate  (cytosol)
   Genes: k141_68_20

18. Alanine transaminase (ALATA_L2)
   L-Alanine + Pyridoxal 5'-phosphate → Pyridoxamine 5'-phosphate + Pyruvate  (cytosol)
   Genes: k141_92_10

19. Pyridoxamine 5'-phosphate oxidase (PYAM5PO), EC 1.4.3.5
   H2O + O2 + Pyridoxamine 5'-phosphate → Hydrogen peroxide + Ammonium + Pyridoxal 5'-phosphate  (cytosol)
   Genes: k141_99_105

20. D-alanine transaminase (ALATA_D2)
   D-Alanine + Pyridoxal 5'-phosphate → Pyridoxamine 5'-phosphate + Pyruvate  (cytosol)
   Genes: k141_92_10

21. Pyridoxal 5-phosphate phosphatase (PYDXPP), EC 3.1.3.74
   H2O + Pyridoxal 5'-phosphate → Phosphate + Pyridoxal  (cytosol)
   Genes: k141_55_29

22. Pyridoxal 5-phosphate synthase (PYDXS), EC 4.3.3.6
   Glyceraldehyde 3-phosphate + L-Glutamine + D-Ribulose 5-phosphate ⇌ L-Glutamate + 3 H2O + H+ + Phosphate + Pyridoxal 5'-phosphate  (cytosol)

23. Dihydrofolate synthase (DHFS), EC 6.3.2.12, 6.3.2.17
   ATP + Dihydropteroate + L-Glutamate → ADP + 7,8-Dihydrofolate + H+ + Phosphate  (cytosol)

24. Dihydrofolate reductase (DHFR), EC 1.5.1.3
   7,8-Dihydrofolate + H+ + NADPH ⇌ NADP+ + 5,6,7,8-Tetrahydrofolate  (cytosol)
   Genes: k141_126_6 or k141_213_5

25. Glutamyl-tRNA synthetase (GLUTRS), EC 6.1.1.17, 6.1.1.24
   ATP + L-Glutamate + TRNA (Glu) → AMP + L-Glutamyl-tRNA(Glu) + Diphosphate  (cytosol)
   Genes: k141_102_11 or k141_219_8

26. Glutamyl-tRNA reductase (GLUTRR), EC 1.2.1.70
   L-Glutamyl-tRNA(Glu) + H+ + NADPH → L-Glutamate 1-semialdehyde + NADP+ + TRNA (Glu)  (cytosol)
   Genes: k141_124_26

27. Glutamate-1-semialdehyde aminotransferase (G1SAT), EC 5.4.3.8
   L-Glutamate 1-semialdehyde ⇌ 5-Amino-4-oxopentanoate  (cytosol)
   Genes: k141_124_22

28. Porphobilinogen synthase (PPBNGS), EC 4.2.1.24
   2 5-Amino-4-oxopentanoate → 2 H2O + H+ + Porphobilinogen  (cytosol)
   Genes: k141_124_23

29. Hydroxymethylbilane synthase (HMBS), EC 2.5.1.61, 4.3.1.8
   H2O + 4 Porphobilinogen → Hydroxymethylbilane + 4 Ammonium  (cytosol)
   Genes: k141_124_25

30. Uroporphyrinogen-III synthase (UPP3S), EC 4.2.1.75
   Hydroxymethylbilane → H2O + Uroporphyrinogen III  (cytosol)
   Genes: k141_124_24

31. Uroporphyrinogen methyltransferase (UPP3MT), EC 2.1.1.107
   2 S-Adenosyl-L-methionine + Uroporphyrinogen III → 2 S-Adenosyl-L-homocysteine + Dihydrosirohydrochlorin + H+  (cytosol)
   Genes: k141_124_24

32. Sirohydrochlorin dehydrogenase (NAD) (SHCHD2), EC 1.3.1.76
   Dihydrosirohydrochlorin + NAD+ → H+ + NADH + Sirohydrochlorin  (cytosol)
   Genes: k141_124_24

33. Sirohydrochlorin ferrochelatase (SHCHF), EC 4.99.1.4
   Fe2+ + Sirohydrochlorin → 3 H+ + Siroheme  (cytosol)
   Genes: k141_124_24

34. O-Phospho-4-hydroxy-L-threonine:2-oxoglutarate aminotransferase (OHPBAT), EC 2.6.1.52
   L-Glutamate + 2-Oxo-3-hydroxy-4-phosphobutanoate ⇌ 2-Oxoglutarate + O-Phospho-4-hydroxy-L-threonine  (cytosol)
   Genes: k141_56_3

35. 4-Hydroxy-L-threonine synthase (4HTHRS), EC 4.2.3.1
   H2O + O-Phospho-4-hydroxy-L-threonine → 4-Hydroxy-L-threonine + Phosphate  (cytosol)
   Genes: k141_167_178

36. Adenosyl cobinamide kinase (ADOCBIK), EC 2.7.1.156
   Adenosyl cobinamide + ATP → Adenosyl cobinamide phosphate + ADP + H+  (cytosol)
   Genes: k141_124_40

37. S-adenosylmethione:2-demthylmenaquinole methyltransferase (menaquinone 8) (AMMQLT8), EC 2.1.1.163
   2-Demethylmenaquinol 8 + S-Adenosyl-L-methionine → S-Adenosyl-L-homocysteine + H+ + Menaquinol 8  (cytosol)

38. L-aspartate oxidase (ASPO3)
   L-Aspartate + Ubiquinone-8 → H+ + Iminoaspartate + Ubiquinol-8  (cytosol)
   Genes: k141_184_22

39. Quinolinate synthase (QULNS), EC 2.5.1.72
   Dihydroxyacetone phosphate + Iminoaspartate → 2 H2O + Phosphate + Quinolinate  (cytosol)

40. Nicotinate-nucleotide diphosphorylase (carboxylating) (NNDPR), EC 2.4.2.19
   2 H+ + 5-Phospho-alpha-D-ribose 1-diphosphate + Quinolinate → CO2 + Nicotinate D-ribonucleotide + Diphosphate  (cytosol)

41. L-aspartate oxidase (ASPO4)
   L-Aspartate + Menaquinone 8 → H+ + Iminoaspartate + Menaquinol 8  (cytosol)
   Genes: k141_184_22

42. L-aspartate oxidase (ASPO5), EC 1.5.99
   L-Aspartate + Fumarate → H+ + Iminoaspartate + Succinate  (cytosol)
   Genes: k141_184_22

43. L-aspartate oxidase (ASPO6), EC 1.4.3.16
   L-Aspartate + O2 → Hydrogen peroxide + H+ + Iminoaspartate  (cytosol)
   Genes: k141_184_22

44. Cob I yrinate a c diamide adenosyltransferase 1 (COB1NDAAT1)
   ATP + Cob-I-yrinate-a-c-diamide + H+ ⇌ Adenosyl-cobyrinate-a-c-diamide + Inorganic triphosphate  (cytosol)
   Genes: k141_124_60 or k141_178_86

45. Cob I yrinate a c diamide adenosyltransferase 2 (COB1NDAAT2)
   ATP + Cob-I-yrinate-a-c-diamide + H2O → Adenosyl-cobyrinate-a-c-diamide + Phosphate + Diphosphate  (cytosol)
   Genes: k141_197_67

46. GDP diphosphokinase (GDPDPK), EC 2.7.6.5
   ATP + GDP → AMP + H+ + Guanosine 3',5'-bis(diphosphate)  (cytosol)
   Genes: k141_210_62

47. Guanosine-3',5'-bis(diphosphate) 3'-diphosphatase (PPGPPDP), EC 3.1.7.2
   H2O + Guanosine 3',5'-bis(diphosphate) → GDP + Diphosphate  (cytosol)
   Genes: k141_132_2 or k141_210_62

48. Glutathione oxidoreductase (GTHOr), EC 1.8.1.7
   Oxidized glutathione + H+ + NADPH ⇌ 2 Reduced glutathione + NADP+  (cytosol)
   Genes: k141_15_7 or k141_167_73

49. Glutathione hydralase (periplasmic) (GTHRDHpp), EC 3.4.19.13
   Reduced glutathione + H2O → Cys Gly + L-Glutamate  (periplasm)

50. GTP cyclohydrolase I (GTPCI), EC 3.5.4.16
   GTP + H2O → 2-Amino-4-hydroxy-6-(erythro-1,2,3-trihydroxypropyl)dihydropteridine triphosphate + Formate + H+  (cytosol)

51. Dihydroneopterin triphosphate pyrophosphatase (DNTPPA), EC 3.6.1.67
   2-Amino-4-hydroxy-6-(erythro-1,2,3-trihydroxypropyl)dihydropteridine triphosphate + H2O → Dihydroneopterin monophosphate + H+ + Diphosphate  (cytosol)
   Genes: k141_12_1 or k141_137_45 or k141_139_18 or k141_167_6

52. Dihydroneopterin monophosphate dephosphorylase (DNMPPA), EC 3.6.1.-
   Dihydroneopterin monophosphate + H2O → Dihydroneopterin + Phosphate  (cytosol)
   Genes: k141_12_1 or k141_139_18

53. GTP diphosphokinase (GTPDPK), EC 2.7.6.5
   ATP + GTP → AMP + Guanosine 3'-diphosphate 5'-triphosphate + H+  (cytosol)
   Genes: k141_210_62

54. Guanosine 3'-diphosphate 5'-triphosphate 3'-diphosphatase (GDPTPDP), EC 3.1.7.2
   Guanosine 3'-diphosphate 5'-triphosphate + H2O → GTP + Diphosphate  (cytosol)
   Genes: k141_132_2 or k141_210_62

55. Hydroxymethylpyrimidine kinase (ATP) (HMPK1), EC 2.7.1.49
   4-Amino-5-hydroxymethyl-2-methylpyrimidine + ATP → 4-Amino-2-methyl-5-phosphomethylpyrimidine + ADP + H+  (cytosol)

56. Phosphomethylpyrimidine kinase (PMPK), EC 2.7.4.7
   4-Amino-2-methyl-5-phosphomethylpyrimidine + ATP → 2-Methyl-4-amino-5-hydroxymethylpyrimidine diphosphate + ADP  (cytosol)
   Genes: k141_195_41

57. 2-Methyl-4-amino-5-hydroxymethylpyrimidine diphosphatase (2MAHMP)
   2-Methyl-4-amino-5-hydroxymethylpyrimidine diphosphate + H2O → 4-Amino-2-methyl-5-phosphomethylpyrimidine + H+ + Phosphate  (cytosol)
   Genes: k141_55_29

58. Isochorismate synthase (ICHORS), EC 5.4.4.2
   Chorismate ⇌ Isochorismate  (cytosol)

59. Isochorismatase (ICHORT), EC 3.3.2.1
   H2O + Isochorismate → 2,3-Dihydro-2,3-dihydroxybenzoate + Pyruvate  (cytosol)

60. 2,3-dihydro-2,3-dihydroxybenzoate dehydrogenase (DHBD), EC 1.3.1.28
   2,3-Dihydro-2,3-dihydroxybenzoate + NAD+ ⇌ 2,3-Dihydroxybenzoate + H+ + NADH  (cytosol)
   Genes: k141_25_24

61. Lipoate-ATP adenylate transferase (LIPATPT), EC 2.7.7.63, 6.3.1.20
   ATP + Lipoate + H+ → Lipoyl-AMP + Diphosphate  (cytosol)
   Genes: k141_234_4

62. Lipoyl-adenylate protein ligase (LIPAMPL)
   Lipoyl-AMP → AMP + Lipoate (protein bound)  (cytosol)
   Genes: k141_139_37 or k141_234_4

63. L threonine kinase (LTHRK), EC 2.7.1.177
   ATP + L-Threonine → ADP + H+ + L-Threonine O-3-phosphate  (cytosol)
   Genes: k141_167_134

64. L threonine phosphate decarboxylase (THRPDC), EC 4.1.1.81
   H+ + L-Threonine O-3-phosphate → D-1-Aminopropan-2-ol O-phosphate + CO2  (cytosol)
   Genes: k141_124_35

65. NAD diphosphatase (NADDP), EC 3.6.1.22, 3.6.1.9
   H2O + NAD+ → AMP + 2 H+ + NMN  (cytosol)
   Genes: k141_167_102 or k141_169_3

66. Nicotinamide-nucleotide adenylyltransferase (NMNAT), EC 2.7.7.1, 2.7.7.18
   ATP + H+ + NMN → NAD+ + Diphosphate  (cytosol)
   Genes: k141_68_22

67. Nicotinamide-nucleotide amidase (NMNDA), EC 3.5.1.42
   H2O + NMN → Ammonium + Nicotinate D-ribonucleotide  (cytosol)
   Genes: k141_149_13

68. NAD kinase (NADK), EC 2.7.1.23
   ATP + NAD+ → ADP + H+ + NADP+  (cytosol)
   Genes: k141_167_60

69. NAD synthase (nh3) (NADS1), EC 6.3.1.5, 6.3.5.1
   ATP + Deamino-NAD+ + Ammonium → AMP + H+ + NAD+ + Diphosphate  (cytosol)
   Genes: k141_46_5

70. Nicotinamidase (NNAM), EC 3.5.1.19
   H2O + Nicotinamide → Nicotinate + Ammonium  (cytosol)
   Genes: k141_91_18

71. Nicotinic acid mononucleotide pyrophosphorylase (NAMNPP), EC 6.3.4.21
   ATP + H2O + Nicotinate + 5-Phospho-alpha-D-ribose 1-diphosphate → ADP + Nicotinate D-ribonucleotide + Phosphate + Diphosphate  (cytosol)
   Genes: k141_91_19

72. Naphthoate synthase (NPHS), EC 4.1.3.36
   O-Succinylbenzoyl-CoA → CoA + 1,4-Dihydroxy-2-naphthoate  (cytosol)
   Genes: k141_195_38 or k141_91_2

73. Pyridoxamine kinase (PYDAMK), EC 2.7.1.35
   ATP + Pyridoxamine → ADP + H+ + Pyridoxamine 5'-phosphate  (cytosol)
   Genes: k141_195_41

74. Pyridoxine kinase (PYDXNK), EC 2.7.1.35
   ATP + Pyridoxine → ADP + H+ + Pyridoxine 5'-phosphate  (cytosol)
   Genes: k141_195_41

75. Pyridoxine 5'-phosphate oxidase (PDX5POi), EC 1.4.3.5
   O2 + Pyridoxine 5'-phosphate → Hydrogen peroxide + Pyridoxal 5'-phosphate  (cytosol)
   Genes: k141_99_105

76. Riboflavin kinase (RBFK), EC 2.7.1.26
   ATP + Riboflavin C17H20N4O6 → ADP + FMN C17H19N4O9P + H+  (cytosol)
   Genes: k141_163_2

77. FMN adenylyltransferase (FMNAT), EC 2.7.7.2
   ATP + FMN C17H19N4O9P + H+ → FAD + Diphosphate  (cytosol)
   Genes: k141_163_2

78. FMN reductase (FMNRx), EC 1.5.1.-, 1.5.1.36, 1.5.1.39, 1.5.1.41, 1.5.1.42
   FMN C17H19N4O9P + H+ + NADH → Reduced FMN + NAD+  (cytosol)
   Genes: k141_139_2

79. MNXR18583 (DMBI)
   Reduced FMN + NADH + O2 ⇌ H+ + Barbiturate + 5,6-Dimethylbenzimidazole + D-Erythrose 4-phosphate + H2O + NAD+  (cytosol)

80. Erythrose 4-phosphate dehydrogenase (E4PD), EC 1.2.1.72
   D-Erythrose 4-phosphate + H2O + NAD+ ⇌ 4-Phospho-D-erythronate + 2 H+ + NADH  (cytosol)
   Genes: k141_124_129

81. Erythronate 4-phosphate (4per) dehydrogenase (PERD), EC 1.1.1.290
   4-Phospho-D-erythronate + NAD+ ⇌ H+ + NADH + 2-Oxo-3-hydroxy-4-phosphobutanoate  (cytosol)
   Genes: k141_204_29

82. FMN reductase (FMNRx2), EC 1.5.1.-, 1.5.1.38, 1.5.1.39
   FMN C17H19N4O9P + H+ + NADPH → Reduced FMN + NADP+  (cytosol)
   Genes: k141_139_2 or k141_68_10

83. Thiamine kinase (TMK), EC 2.7.1.89
   ATP + Thiamin → ADP + H+ + Thiamin monophosphate  (cytosol)
   Genes: k141_136_5

84. 3-methyl-2-oxobutanoate hydroxymethyltransferase (MOHMT), EC 2.1.2.11
   3-Methyl-2-oxobutanoate + H2O + 5,10-Methylenetetrahydrofolate → 2-Dehydropantoate + 5,6,7,8-Tetrahydrofolate  (cytosol)

85. 2-dehydropantoate 2-reductase (DPR), EC 1.1.1.169
   2-Dehydropantoate + H+ + NADPH → NADP+ + (R)-Pantoate  (cytosol)
   Genes: k141_197_41

86. Pantothenate synthase (PANTS), EC 6.3.2.1
   Beta-Alanine + ATP + (R)-Pantoate → AMP + H+ + (R)-Pantothenate + Diphosphate  (cytosol)
   Genes: k141_167_161

87. Pantothenate kinase (PNTK), EC 2.7.1.33
   ATP + (R)-Pantothenate → D-4'-Phosphopantothenate + ADP + H+  (cytosol)
   Genes: k141_102_2

88. Phosphopantothenate-cysteine ligase (PPNCL2), EC 6.3.2.5
   D-4'-Phosphopantothenate + CTP + L-Cysteine → N-((R)-4-Phosphopantothenoyl)-L-cysteine + CMP + H+ + Diphosphate  (cytosol)
   Genes: k141_147_32

89. Phosphopantothenoylcysteine decarboxylase (PPCDC), EC 4.1.1.36
   N-((R)-4-Phosphopantothenoyl)-L-cysteine + H+ → CO2 + Pantetheine 4'-phosphate  (cytosol)
   Genes: k141_147_32

90. Pantetheine-phosphate adenylyltransferase (PTPATi), EC 2.7.7.3
   ATP + H+ + Pantetheine 4'-phosphate → Dephospho-CoA + Diphosphate  (cytosol)
   Genes: k141_141_2

Genes: k141_55_29, k141_167_178, k141_218_38, k141_124_40, k141_92_10, k141_184_22, k141_176_36, k141_124_60, k141_178_86, k141_197_67, k141_25_24, k141_126_6, k141_213_5, k141_167_56, k141_167_159, k141_12_1, k141_139_18, k141_137_45, k141_167_6, k141_197_41, k141_99_23, k141_167_58, k141_124_129, k141_163_2, k141_139_2, k141_68_10, k141_124_22, k141_210_62, k141_132_2, k141_124_26, k141_102_11, k141_219_8, k141_99_25, k141_15_7, k141_167_73, k141_124_25, k141_139_37, k141_234_4, k141_167_134, k141_99_21, k141_167_156, k141_167_157, k141_167_102, k141_169_3, k141_167_60, k141_46_5, k141_91_19, k141_68_22, k141_149_13, k141_91_18, k141_195_38, k141_91_2, k141_56_3, k141_167_161, k141_99_105, k141_204_29, k141_195_41, k141_102_2, k141_124_23, k141_147_32, k141_141_2, k141_124_24, k141_68_20, k141_124_35, k141_149_14, k141_195_9, k141_51_11, k141_136_6, k141_136_5, k141_48_49